Path2Models BMID000000141230: Benzoxazinoid biosynthesis
Organism: Spirosoma linguale (strain ATCC 33905 / DSM 74 / LMG 10896)
1 reaction and 3 genes.
The model assigns no subsystems; reactions are grouped by the KEGG pathway of their KEGG reaction, so a group may be only a fragment of its pathway. Arrows are two-way because the pipeline did not curate directions.

1. (1S,2R)-1-C-(indol-3-yl)glycerol 3-phosphate D-glyceraldehyde-3-phosphate-lyase (MNXR5141_i), EC 4.1.2.8, 4.2.1.20
   indole + D-glyceraldehyde 3-phosphate ⇌ (1S,2R)-1-C-(indol-3-yl)glycerol 3-phosphate(2-)  (intracellular)
   Genes: Slin_5480 or MetaCyc_GHKB_5519_MONOMER or MetaCyc_GHKB_5520_MONOMER